SRR9275144.asm1 (Gibbons-Lab/2021_microbiome_course_data): Xylan Metabolism
Organism: an organism or community that the file does not name
5 reactions and 3 genes.
The model file names no subsystems; reactions are grouped by the subsystem or pathway that their identifiers have in BiGG, VMH, KEGG or MetaCyc, so a group may be only a fragment of its pathway.

reaction | equation | compartment | EC | gene rule | PMID
GLCURS1: Alpha-glucuronidase, de-branching xylan | H2O + Xylan (4 backbone units, 1 glcur side chain) ⇌ D-Glucuronate + Xylotetraose | cytosol | - | k141_88_85 | -
XYLOS1: Exo-xylosidase | 3 H2O + Xylotetraose ⇌ 4 D-Xylose | cytosol | - | k141_13_17 | -
XYLOS2: Exo-xylosidase | 2 H2O + Xylotriose ⇌ 3 D-Xylose | cytosol | - | k141_13_17 | -
XYLOS3: Exo-xylosidase | H2O + Xylobiose ⇌ 2 D-Xylose | cytosol | - | k141_13_17 | -
XYLe: Xylanase (endo-acting) (extracellular) | H2O + Xylan (8 backbone units, 2 glcur side chain) → 2 Xylan (4 backbone units, 1 glcur side chain) | extracellular space | - | k141_75_10 | -

Genes: k141_88_85, k141_13_17, k141_75_10